# Nitrogen cycle - Shewanella pealeana
KEGG pathway spl01310
Organism: Shewanella pealeana (Prokaryotes > Bacteria > other Gammaproteobacteria > Shewanella)
Derived from the reference map by orthology, which does not show that the pathway is active here.
Class: Pathway map

## Dissimilatory nitrate reduction, nitrate => ammonia (module M00530, complete in this genome)
(1) Nitrate => Nitrite. Nitrite + Acceptor + H2O <=> Nitrate + Reduced acceptor (R00798, EC 1.7.99.-). Catalysed by assimilatory nitrate reductase catalytic subunit: Spea_1807; nitrate reductase (cytochrome): Spea_0623, Spea_2427; nitrate reductase (cytochrome), electron transfer subunit: Spea_0620, Spea_2426. Alternatively: 2 Ferrocytochrome + Nitrate <=> 2 Ferricytochrome + Nitrite + H2O (R03071, EC 1.9.6.1). Catalysed by nitrate reductase (cytochrome): Spea_0623, Spea_2427.
(2) Nitrite => Ammonia. Ammonia + 3 NAD+ + 2 H2O <=> Nitrite + 3 NADH + 3 H+ (R00787, EC 1.7.1.15). Catalysed by nitrite reductase (NADH) large subunit: Spea_1811; nitrite reductase (NADH) small subunit: Spea_1812. Alternatively: Ammonia + 2 H2O + 6 Ferricytochrome c <=> Nitrite + 6 Ferrocytochrome c + 6 H+ (R05712, EC 1.7.2.2). Catalysed by nitrite reductase (cytochrome c-552): Nitrite reductase (cytochrome (Spea_0831), Nitrite reductase (cytochrome (Spea_1228), Nitrite reductase (cytochrome (Spea_2812).

## Modules complete in this genome
Dissimilatory nitrate reduction, nitrate => ammonia (M00530)
